Biosynthesis of unsaturated fatty acids - Microbacterium sp. BH-3-3-3
KEGG pathway mih01040
Organism: Microbacterium sp. BH-3-3-3 (Prokaryotes > Bacteria > Actinomycetota > Microbacterium)
Projected from a reference pathway through KEGG orthologs, so not all of it need apply to this organism.
Class: Metabolism > Lipid metabolism

## Reactions
- (6Z,9Z,12Z,15Z,18Z,21Z)-Tetracosahexaenoyl-CoA => (2E,6Z,9Z,12Z,15Z,18Z,21Z)-Tetracosaheptaenoyl-CoA. (6Z,9Z,12Z,15Z,18Z,21Z)-Tetracosahexaenoyl-CoA + Oxygen <=> (2E,6Z,9Z,12Z,15Z,18Z,21Z)-Tetracosaheptaenoyl-CoA + Hydrogen peroxide (R07934, EC 1.3.3.6). Catalysed by acyl-CoA oxidase: BJP65_07220.
- (6Z,9Z,12Z,15Z,18Z)-Tetracosapentaenoyl-CoA => (2E,6Z,9Z,12Z,15Z,18Z)-Tetracosahexaenoyl-CoA. (6Z,9Z,12Z,15Z,18Z)-Tetracosapentaenoyl-CoA + Oxygen <=> (2E,6Z,9Z,12Z,15Z,18Z)-Tetracosahexaenoyl-CoA + Hydrogen peroxide (R07950, EC 1.3.3.6). Catalysed by acyl-CoA oxidase: BJP65_07220.
- Palmitoyl-CoA => Hexadecanoic acid. Palmitoyl-CoA + H2O <=> CoA + Hexadecanoic acid (R01274, EC 3.1.2.2, 3.1.2.20, 3.1.2.-). Catalysed by acyl-CoA thioesterase I: BJP65_00040; acyl-CoA thioesterase II: BJP65_00415.
